2-Oxocarboxylic acid metabolism - Chlamydia muridarum Nigg3 clone G0.1.1
KEGG pathway cmm01210
Organism: Chlamydia muridarum Nigg3 clone G0.1.1 (Prokaryotes > Bacteria > Chlamydiota > Chlamydia)
Genes are placed on KEGG's reference pathway by orthology. The organism may not use every step.
Only part of this genome's gene assignments is listed here.
Class: Pathway map

Reactions
L-Aspartate => 4-Phospho-L-aspartate. ATP + L-Aspartate <=> ADP + 4-Phospho-L-aspartate (R00480, EC 2.7.2.4). Catalysed by aspartate kinase: NC80_03230.
4-Phospho-L-aspartate => L-Aspartate 4-semialdehyde. L-Aspartate 4-semialdehyde + Orthophosphate + NADP+ <=> 4-Phospho-L-aspartate + NADPH + H+ (R02291, EC 1.2.1.11). Catalysed by aspartate-semialdehyde dehydrogenase: NC80_03235.
Links 2-Oxoglutarate + L-Phenylalanine and L-Glutamate + Phenylpyruvate. L-Phenylalanine + 2-Oxoglutarate <=> Phenylpyruvate + L-Glutamate (R00694, EC 2.6.1.1). Catalysed by aspartate aminotransferase: NC80_00030.
Links 2-Oxoglutarate + L-Tyrosine and L-Glutamate + 3-(4-Hydroxyphenyl)pyruvate. L-Tyrosine + 2-Oxoglutarate <=> 3-(4-Hydroxyphenyl)pyruvate + L-Glutamate (R00734, EC 2.6.1.1). Catalysed by aspartate aminotransferase: NC80_00030.
2-Oxoglutarate => Succinyl-CoA. 2-Oxoglutarate + CoA + NAD+ <=> Succinyl-CoA + CO2 + NADH + H+ (R08549, EC 1.2.1.105). Catalysed by 2-oxoglutarate dehydrogenase E1 component: NC80_01610; dihydrolipoyl dehydrogenase: NC80_04270; 2-oxoglutarate dehydrogenase E2 component (dihydrolipoamide succinyltransferase): NC80_01615, NC80_03425.
2-Oxoadipate => Glutaryl-CoA. 2-Oxoadipate + CoA + NAD+ <=> Glutaryl-CoA + CO2 + NADH + H+ (R01933, EC 1.2.1.-). Catalysed by dihydrolipoyl dehydrogenase: NC80_04270; 2-oxoglutarate dehydrogenase E2 component (dihydrolipoamide succinyltransferase): NC80_01615, NC80_03425.
Pyruvate => Acetyl-CoA. Pyruvate + CoA + NAD+ <=> Acetyl-CoA + CO2 + NADH + H+ (R00209, EC 1.2.1.104). Catalysed by pyruvate dehydrogenase E1 component subunit alpha: NC80_02600; pyruvate dehydrogenase E1 component subunit beta: NC80_02605; dihydrolipoyl dehydrogenase: NC80_04270; pyruvate dehydrogenase E2 component (dihydrolipoyllysine-residue acetyltransferase): NC80_02610.
3-Methyl-2-oxobutanoic acid => 2-Methylpropanoyl-CoA. 3-Methyl-2-oxobutanoic acid + CoA + NAD+ <=> 2-Methylpropanoyl-CoA + CO2 + NADH + H+ (R01210, EC 1.2.1.25). Catalysed by dihydrolipoyl dehydrogenase: NC80_04270; 2-oxoisovalerate dehydrogenase E1 component: NC80_03115.
(S)-3-Methyl-2-oxopentanoic acid => (S)-2-Methylbutanoyl-CoA. (S)-3-Methyl-2-oxopentanoic acid + CoA + NAD+ <=> (S)-2-Methylbutanoyl-CoA + CO2 + NADH + H+ (R03171, EC 1.2.1.25). Catalysed by dihydrolipoyl dehydrogenase: NC80_04270; 2-oxoisovalerate dehydrogenase E1 component: NC80_03115.
Oxaloacetate <=> L-Aspartate. L-Aspartate + 2-Oxoglutarate <=> Oxaloacetate + L-Glutamate (R00355, EC 2.6.1.1). Catalysed by aspartate aminotransferase: NC80_00030.
4-Methyl-2-oxopentanoate => 3-Methylbutanoyl-CoA. 4-Methyl-2-oxopentanoate + CoA + NAD+ <=> 3-Methylbutanoyl-CoA + CO2 + NADH + H+ (R01651, EC 1.2.1.25). Catalysed by dihydrolipoyl dehydrogenase: NC80_04270; 2-oxoisovalerate dehydrogenase E1 component: NC80_03115.

Modules complete in this genome
Citrate cycle, second carbon oxidation, 2-oxoglutarate => oxaloacetate (M00011)
Pyruvate oxidation, pyruvate => acetyl-CoA (M00307)
